# Lysine biosynthesis - Corynebacterium urealyticum DSM 7109
KEGG pathway cur00300
Organism: Corynebacterium urealyticum DSM 7109 (Prokaryotes > Bacteria > Actinomycetota > Corynebacterium)
Genes are placed on KEGG's reference pathway by orthology. The organism may not use every step.
Class: Metabolism > Amino acid metabolism

[Lysine biosynthesis, DAP dehydrogenase pathway, aspartate => lysine (module M00526, complete in this genome)]
Step 1: L-Aspartate => 4-Phospho-L-aspartate. ATP + L-Aspartate <=> ADP + 4-Phospho-L-aspartate (R00480, EC 2.7.2.4). Catalysed by aspartate kinase: cu1890.
Step 2: 4-Phospho-L-aspartate => L-Aspartate 4-semialdehyde. L-Aspartate 4-semialdehyde + Orthophosphate + NADP+ <=> 4-Phospho-L-aspartate + NADPH + H+ (R02291, EC 1.2.1.11). Catalysed by aspartate-semialdehyde dehydrogenase: cu1889.
Step 3: L-Aspartate 4-semialdehyde => (2S,4S)-4-Hydroxy-2,3,4,5-tetrahydrodipicolinate. L-Aspartate 4-semialdehyde + Pyruvate <=> (2S,4S)-4-Hydroxy-2,3,4,5-tetrahydrodipicolinate + H2O (R10147, EC 4.3.3.7). Catalysed by 4-hydroxy-tetrahydrodipicolinate synthase: cu0862.
Step 4: (2S,4S)-4-Hydroxy-2,3,4,5-tetrahydrodipicolinate => 2,3,4,5-Tetrahydrodipicolinate. 2,3,4,5-Tetrahydrodipicolinate + NAD+ + H2O <=> (2S,4S)-4-Hydroxy-2,3,4,5-tetrahydrodipicolinate + NADH + H+ (R04198, EC 1.17.1.8). Catalysed by 4-hydroxy-tetrahydrodipicolinate reductase: cu0860. Alternatively: 2,3,4,5-Tetrahydrodipicolinate + NADP+ + H2O <=> (2S,4S)-4-Hydroxy-2,3,4,5-tetrahydrodipicolinate + NADPH + H+ (R04199, EC 1.17.1.8). Catalysed by 4-hydroxy-tetrahydrodipicolinate reductase: cu0860.
Step 5: 2,3,4,5-Tetrahydrodipicolinate => L-2-Amino-6-oxoheptanedioate. L-2-Amino-6-oxoheptanedioate <=> 2,3,4,5-Tetrahydrodipicolinate + H2O (R04336). Non-enzymatic.
Step 6: L-2-Amino-6-oxoheptanedioate <=> meso-2,6-Diaminoheptanedioate. meso-2,6-Diaminoheptanedioate + NADP+ + H2O <=> L-2-Amino-6-oxoheptanedioate + Ammonia + NADPH + H+ (R02755, EC 1.4.1.16). Catalysed by diaminopimelate dehydrogenase: ddh (cu1936).
Step 7: meso-2,6-Diaminoheptanedioate => L-Lysine. meso-2,6-Diaminoheptanedioate <=> L-Lysine + CO2 (R00451, EC 4.1.1.20). Catalysed by diaminopimelate decarboxylase: cu0693.

[Further reactions]
* N-Succinyl-2-L-amino-6-oxoheptanedioate <=> N-Succinyl-LL-2,6-diaminoheptanedioate. N-Succinyl-LL-2,6-diaminoheptanedioate + 2-Oxoglutarate <=> N-Succinyl-2-L-amino-6-oxoheptanedioate + L-Glutamate (R04475, EC 2.6.1.17). Catalysed by acetylornithine/N-succinyldiaminopimelate aminotransferase: cu1114.
* meso-2,6-Diaminoheptanedioate => UDP-N-acetylmuramoyl-L-alanyl-gamma-D-glutamyl-meso-2,6-diaminopimelate. ATP + UDP-N-acetylmuramoyl-L-alanyl-D-glutamate + meso-2,6-Diaminoheptanedioate <=> ADP + Orthophosphate + UDP-N-acetylmuramoyl-L-alanyl-gamma-D-glutamyl-meso-2,6-diaminopimelate (R02788, EC 6.3.2.13). Catalysed by UDP-N-acetylmuramoyl-L-alanyl-D-glutamate--2,6-diaminopimelate ligase: cu1210.
* UDP-N-acetylmuramoyl-L-alanyl-gamma-D-glutamyl-meso-2,6-diaminopimelate => UDP-N-acetylmuramoyl-L-alanyl-D-glutamyl-6-carboxy-L-lysyl-D-alanyl-D-alanine. ATP + UDP-N-acetylmuramoyl-L-alanyl-gamma-D-glutamyl-meso-2,6-diaminopimelate + D-Alanyl-D-alanine <=> ADP + Orthophosphate + UDP-N-acetylmuramoyl-L-alanyl-D-glutamyl-6-carboxy-L-lysyl-D-alanyl-D-alanine (R04617, EC 6.3.2.10). Catalysed by UDP-N-acetylmuramoyl-tripeptide--D-alanyl-D-alanine ligase: cu1209.
* L-Homoserine <=> L-Aspartate 4-semialdehyde. L-Homoserine + NAD+ <=> L-Aspartate 4-semialdehyde + NADH + H+ (R01773, EC 1.1.1.3). Catalysed by homoserine dehydrogenase: cu0694.
* L-Homoserine <=> L-Aspartate 4-semialdehyde. L-Homoserine + NADP+ <=> L-Aspartate 4-semialdehyde + NADPH + H+ (R01775, EC 1.1.1.3). Catalysed by homoserine dehydrogenase: cu0694.

[Modules complete in this genome]
* Lysine biosynthesis, DAP dehydrogenase pathway, aspartate => lysine (M00526)
